Pathway: Pathogenic Escherichia coli infection - Salmonella enterica subsp. enterica serovar Typhimurium ST4/74
KEGG pathway seb05130
Organism: Salmonella enterica subsp. enterica serovar Typhimurium ST4/74 (Prokaryotes > Bacteria > Enterobacteria > Salmonella)
Projected from a reference pathway through KEGG orthologs, so not all of it need apply to this organism.
Class: Human Diseases > Infectious disease: bacterial

Genes:
* gapA (STM474_1294): glyceraldehyde-3-phosphate dehydrogenase [K00134; EC 1.2.1.12]
* ssaG (STM474_1412): secretion system apparatus SsaG [K03221]
* prgI (STM474_3012): needle complex major subunit [K03221]
* prgJ (STM474_3011): needle complex minor subunit [K22487]
